Model Exported from COBRA Toolbox (emilpaulitz/PCM): genome-scale metabolic model of an organism or community that the file does not name
File ath.Tul_0.tmpVer.ecModel.yml in the GitHub repository emilpaulitz/PCM.

The model has 3461 reactions, 1719 metabolites and 493 genes. Metabolites by compartment: chloroplast 1432, chloroplastMembrane 101, plastoglobuli 96, cytosol 77, outerChloroplastEnvelopeMembrane 12, thylakoidLumen 1.

Subsystems (reactions, genes):
- Reactions with no subsystem: 711, 493
- Water-water cycle: 539, 60
- Lightreactions: 502, 93
- lipid remodeling, cold stress: 304, 2
- SLIME pseudo reaction: 210, 0
- transport: 119, 8
- 2-Oxocarboxylic acid metabolism: 107, 38
- Carotenoid metabolism: 88, 12
- fatty acid synthesis: 77, 20
- porphyrin and chlorophyll metabolism: 59, 27
- Calvin-Benson cycle: 58, 26
- Purine metabolism: 57, 17
- Cysteine and methionine metabolism: 52, 15
- export: 52, 0
- Nucleotide metabolism: 51, 7
- Pyrimidine metabolism: 49, 20
- Phenylalanine, tyrosine and tryptophan biosynthesis: 45, 21
- Arginine and proline metabolism: 44, 17
- Starch and sucrose metabolism: 43, 22
- Glycine, serine and threonine metabolism: 41, 23
- Alanine, aspartate and glutamate metabolism: 40, 16
- MetaCyc:Calvin-Benson-Bassham cycle: 40, 21
- terpenoid backbone biosynthesis: 38, 16
- Metabolism of xenobiotics by cytochrome P450: 38, 4
- galactolipid synthesis, prokaryotic pathway: 36, 4
- Valine, leucine and isoleucine biosynthesis: 35, 11
- MetaCyc:glycolysis I (from glucose 6-phosphate): 30, 18
- Glucosinolate biosynthesis: 29, 10
- Aminoacyl-tRNA biosynthesis: 29, 9
- MetaCyc:glycolysis II (from fructose 6-phosphate): 28, 17
- MetaCyc:gluconeogenesis I: 28, 14
- MetaCyc:phytyl diphosphate biosynthesis: 27, 9
- MetaCyc:Rubisco shunt: 26, 17
- MetaCyc:glycolysis IV: 26, 16
- import: 25, 0
- Glycolysis / Gluconeogenesis: 25, 14
- Ubiquinone and other terpenoid-quinone biosynthesis: 25, 8
- Pyruvate metabolism: 24, 14
- Oxidative phosphate pentose cycle: 22, 10
- exchange: 21, 0
- photorespiration: 21, 10
- Lysine biosynthesis: 21, 7
- MetaCyc:sucrose biosynthesis I (from photosynthesis): 19, 9
- galactolipid synthesis, eukaryotic pathway: 18, 3
- Fructose and mannose metabolism: 18, 8
- Pantothenate and CoA biosynthesis: 17, 5
- Galactose metabolism: 17, 3
- MetaCyc:L-tryptophan biosynthesis: 17, 13
- Valine, leucine and isoleucine degradation: 17, 1
- Histidine metabolism: 17, 9
- Tryptophan metabolism: 17, 15
- pseudo reaction: 16, 0
- MetaCyc:L-arginine biosynthesis II (acetyl cycle): 16, 10
- starch degradation: 16, 9
- Riboflavin metabolism: 16, 5
- Shikimate Pathway: 16, 8
- MetaCyc:methylerythritol phosphate pathway II: 15, 9
- Nitrogen metabolism: 15, 6
- Pentose phosphate pathway: 14, 8
- starch synthesis: 14, 8
- THF biosynthesis: 14, 8
- Strigol biosynthesis: 14, 4
- MetaCyc:L-phenylalanine biosynthesis II: 13, 6
- MetaCyc:L-lysine biosynthesis VI: 13, 8
- Butanoate metabolism: 13, 4
- MetaCyc:L-histidine biosynthesis: 13, 6
- Phylloquinone biosynthesis: 13, 0
- MetaCyc:starch biosynthesis: 12, 7
- MetaCyc:methylerythritol phosphate pathway I: 12, 8
- MetaCyc:geranylgeranyl diphosphate biosynthesis: 12, 6
- MetaCyc:plaunotol biosynthesis: 12, 6
- MetaCyc:L-valine biosynthesis: 12, 4
- Vitamin B6 metabolism: 12, 6
- MetaCyc:L-isoleucine degradation I: 12, 4
- Selenocompound metabolism: 12, 8
- MetaCyc:photorespiration I: 11, 8
- MetaCyc:photorespiration III: 11, 8
- Glyoxylate and dicarboxylate metabolism: 11, 4
- Nicotinate and nicotinamide metabolism: 11, 2
- MetaCyc:L-serine biosynthesis I: 11, 6
- MetaCyc:L-leucine biosynthesis: 11, 7
- MetaCyc:2-carboxy-1,4-naphthoquinol biosynthesis: 11, 2
- MetaCyc:D-galactose degradation I (Leloir pathway): 10, 2
- MetaCyc:sucrose biosynthesis II: 10, 3
- MetaCyc:sucrose degradation II (sucrose synthase): 10, 4
- Glutathione metabolism: 10, 6
- MetaCyc:L-citrulline biosynthesis: 10, 5
- MetaCyc:stachyose degradation: 10, 2
- Plastoquinone biosynthesis: 10, 6
- MetaCyc:tetrahydrofolate biosynthesis II: 10, 8
- MetaCyc:1,4-dihydroxy-2-naphthoate biosynthesis II (plants): 10, 2
- MetaCyc:vitamin E biosynthesis (tocopherols): 10, 5
- ABA precursors: 10, 3
- terpenoid backbone biosynthesis, MEP/DOXP pathway: 9, 5
- MetaCyc:5-aminoimidazole ribonucleotide biosynthesis I: 9, 6
- MetaCyc:polyisoprenoid biosynthesis: 9, 6
- MetaCyc:L-ornithine biosynthesis I: 9, 4
- Ascorbate and aldarate metabolism: 9, 2
- MetaCyc:chorismate biosynthesis from 3-dehydroquinate: 9, 4
- Pinene, camphor and geraniol degradation: 9, 9
- cytokinin biosynthesis: 9, 1
- MetaCyc:inosine-5'-phosphate biosynthesis II: 8, 5
- Propanoate metabolism: 8, 4
- Porphyrin metabolism: 8, 6
- MetaCyc:L-tyrosine degradation I: 8, 4
- MetaCyc:pentose phosphate pathway (non-oxidative branch) I: 8, 4
- MetaCyc:L-phenylalanine biosynthesis III (cytosolic, plants): 8, 4
- MetaCyc:lysine degradation II: 8, 8
- MetaCyc:lysine degradation III: 8, 8
- Chlorocyclohexane and chlorobenzene degradation: 8, 6
- IMP synthesis: 7, 7
- MetaCyc:jasmonic acid biosynthesis: 7, 7
- oxylipin metabolism: 7, 7
- MetaCyc:assimilatory sulfate reduction II: 7, 7
- sulfur assimilation: 7, 7
- MetaCyc:heme b biosynthesis I (aerobic): 7, 6
- pyruvate decarboxylation: 7, 5
- phosphatidylglycerol synthesis, chloroplast: 7, 7
- glycerophospholipid metabolism: 7, 1
- MetaCyc:flavin biosynthesis I (bacteria and plants): 7, 4
- Biosynthesis of various nucleotide sugars: 7, 1
- MetaCyc:UDP-N-acetyl-D-glucosamine biosynthesis II: 7, 1
- MetaCyc:L-phenylalanine degradation III: 7, 3
- MetaCyc:L-tyrosine biosynthesis II: 7, 3
- MetaCyc:urea cycle: 7, 5
- MetaCyc:4-aminobenzoate biosynthesis I: 7, 8
- MetaCyc:3-dehydroquinate biosynthesis I: 7, 4
- MetaCyc:pyrimidine deoxyribonucleotides de novo biosynthesis I: 7, 1
- MetaCyc:L-arginine biosynthesis I (via L-ornithine): 6, 5
- MetaCyc:3,8-divinyl-chlorophyllide a biosynthesis I (aerobic, light-dependent): 6, 6
- MetaCyc:alpha-linolenate metabolites biosynthesis: 6, 3
- MetaCyc:UDP-alpha-D-glucose biosynthesis: 6, 2
- MetaCyc:dTDP-beta-L-rhamnose biosynthesis: 6, 1
- MetaCyc:tetrapyrrole biosynthesis I (from glutamate): 6, 5
- MetaCyc:NAD de novo biosynthesis I: 6, 2
- MetaCyc:nitrogen remobilization from senescing leaves: 6, 4
- MetaCyc:pyrimidine ribonucleotides interconversion: 6, 2
- C5-Branched dibasic acid metabolism: 6, 3
- MetaCyc:TCA cycle II (plants and fungi): 6, 3
- MetaCyc:TCA cycle variation V (plant): 6, 3
- MetaCyc:D-galactose detoxification: 6, 1
- Thiamine metabolism: 6, 2
- Tyrosine metabolism: 6, 4
- MetaCyc:3-(4-hydroxyphenyl)pyruvate biosynthesis: 6, 3
- Inositol phosphate metabolism: 6, 2
- MetaCyc:purine deoxyribonucleosides salvage: 6, 3
- MetaCyc:L-citrulline degradation: 6, 3
- MetaCyc:methylglyoxal degradation I: 6, 3
- MetaCyc:methylglyoxal degradation VIII: 6, 3
- MetaCyc:neoxanthin biosynthesis: 6, 2
- Betalain biosynthesis: 6, 6
- MetaCyc:5-deoxystrigol biosynthesis: 6, 3
- MetaCyc:pentose phosphate pathway (oxidative branch) I: 5, 5
- MetaCyc:assimilatory sulfate reduction IV: 5, 5
- MetaCyc:trans, trans-farnesyl diphosphate biosynthesis: 5, 4
- MetaCyc:Inorganic Nitrogen Assimilation: 5, 4
- MetaCyc:adenosine ribonucleotides de novo biosynthesis: 5, 4
- MetaCyc:NAD(P)/NADPH interconversion: 5, 2
- diacylglycerol synthesis, chloroplast: 5, 1
- MetaCyc:glucose and glucose-1-phosphate degradation: 5, 1
- MetaCyc:gamma-glutamyl cycle (plant pathway): 5, 4
- MetaCyc:guanosine ribonucleotides de novo biosynthesis: 5, 1
- MetaCyc:glyoxylate cycle: 5, 2
- MetaCyc:L-homoserine biosynthesis: 5, 3
- glycerolipid metabolism: 5, 2
- MetaCyc:uracil degradation I (reductive): 5, 1
- MetaCyc:L-leucine degradation I: 5, 1
- MetaCyc:mevalonate pathway I (eukaryotes and bacteria): 5, 2
- MetaCyc:L-valine degradation I: 5, 1
- Salicylic acid biosynthesis: 5, 2
- MetaCyc:UDP-alpha-D-galacturonate biosynthesis II (from D-galacturonate): 5, 2
- MetaCyc:pyrimidine deoxyribonucleotides de novo biosynthesis II: 5, 1
- Phenylpropanoid biosynthesis: 5, 3
- MetaCyc:phylloquinol biosynthesis: 5, 2
- MetaCyc:rubber biosynthesis: 5, 5
- alpha-Linolenic acid metabolism: 5, 4
- MetaCyc:sulfate activation for sulfonation: 4, 4
- MetaCyc:UMP biosynthesis I: 4, 2
- MetaCyc:ornithine-citrulline shuttle: 4, 4
- lysine synthesis: 4, 4
- sulfolipid synthesis, prokaryotic pathway: 4, 4
- MetaCyc:ammonia assimilation cycle II: 4, 4
- MetaCyc:glutamate-glutamine shuttle: 4, 4
- Exchange and demand reactions: 4, 0
- MetaCyc:GDP-alpha-D-glucose biosynthesis: 4, 1
- MetaCyc:adenosine nucleotides degradation I: 4, 0
- MetaCyc:L-glutamine degradation I: 4, 4
- MetaCyc:NAD salvage (plants): 4, 0
- MetaCyc:NAD salvage pathway V (PNC V cycle): 4, 0
- MetaCyc:L-glutamate degradation IV: 4, 0
- MetaCyc:S-methyl-5-thio-alpha-D-ribose 1-phosphate degradation I: 4, 1
- MetaCyc:pyridoxal 5'-phosphate salvage I: 4, 2
- MetaCyc:pyridoxal 5'-phosphate salvage II (plants): 4, 2
- MetaCyc:malate-oxaloacetate shuttle II: 4, 2
- MetaCyc:L-aspartate biosynthesis: 4, 2
- MetaCyc:L-aspartate degradation I: 4, 2
- Cyanoamino acid metabolism: 4, 0
- Sulfur metabolism: 4, 2
- MetaCyc:L-Ndelta-acetylornithine biosynthesis: 4, 0
- MetaCyc:L-arginine degradation VI (arginase 2 pathway): 4, 0
- MetaCyc:L-proline biosynthesis III (from L-ornithine): 4, 0
- Fatty acid metabolism: 4, 2
- MetaCyc:salicylate biosynthesis I: 4, 2
- MetaCyc:salicylate biosynthesis II: 4, 2
- MetaCyc:pyrimidine deoxyribonucleotide phosphorylation: 4, 1
- MetaCyc:L-isoleucine biosynthesis I (from threonine): 4, 3
- MetaCyc:sucrose degradation III (sucrose invertase): 4, 2
- Biotin metabolism: 4, 0
- Phosphonate and phosphinate metabolism: 4, 3
- MetaCyc:zeaxanthin biosynthesis: 4, 2
- MetaCyc:trans-zeatin biosynthesis: 4, 1
- PRPP synthesis: 4, 4
- Redox cofactors: 3, 2
- sulfolipid synthesis, eukaryotic pathway: 3, 3
- MetaCyc:L-threonine biosynthesis: 3, 3
- MetaCyc:traumatin and (Z)-3-hexen-1-yl acetate biosynthesis: 3, 3
- pyrophosphate recycling: 3, 2
- MetaCyc:L-glutamate biosynthesis V: 3, 3
- MetaCyc:UTP and CTP de novo biosynthesis: 3, 2
- MetaCyc:gamma-glutamyl cycle: 3, 2
- MetaCyc:reactive oxygen species degradation: 3, 2
- MetaCyc:CMP phosphorylation: 3, 1
- MetaCyc:4-aminobutanoate degradation I: 3, 0
- MetaCyc:GDP-mannose biosynthesis: 3, 1
- MetaCyc:pseudouridine degradation: 3, 0
- MetaCyc:cyanide detoxification I: 3, 0
- MetaCyc:allantoin degradation to ureidoglycolate II (ammonia producing): 3, 0
- MetaCyc:detoxification of reactive carbonyls in chloroplasts: 3, 3
- MetaCyc:methylglyoxal degradation III: 3, 3
- MetaCyc:biotin biosynthesis from 8-amino-7-oxononanoate I: 3, 0
- MetaCyc:cyanate degradation: 3, 1
- MetaCyc:selenate reduction: 3, 3
- CDP-diacylglycerol synthesis, chloroplast: 2, 2
- lysophosphatidic acid synthesis, chloroplast: 2, 1
- MetaCyc:ammonia assimilation cycle I: 2, 2
- MetaCyc:L-methionine biosynthesis II: 2, 2
- phosphatidic acid synthesis, chloroplast: 2, 0
- NAD synthesis: 2, 1
- MetaCyc:nitric oxide biosynthesis I (plants): 2, 1
- MetaCyc:glutathione-peroxide redox reactions: 2, 2
- MetaCyc:S-adenosyl-L-methionine salvage II: 2, 1
- MetaCyc:L-alanine degradation II (to D-lactate): 2, 1
- MetaCyc:L-glutamate degradation I: 2, 1
- MetaCyc:superoxide radicals degradation: 2, 1
- Pentose and glucuronate interconversions: 2, 0
- MetaCyc:malate-oxaloacetate shuttle I: 2, 1
- MetaCyc:allantoin degradation to glyoxylate II: 2, 0
- MetaCyc:glutathione biosynthesis: 2, 2
- MetaCyc:L-serine biosynthesis II: 2, 0
- MetaCyc:L-arginine degradation I (arginase pathway): 2, 0
- MetaCyc:L-ornithine biosynthesis II: 2, 0
- MetaCyc:pyruvate fermentation to (S)-lactate: 2, 0
- MetaCyc:glycine biosynthesis: 2, 0
- MetaCyc:mannitol biosynthesis: 2, 0
- MetaCyc:glycerol degradation I: 2, 0
- MetaCyc:glutathione degradation: 2, 2
- MetaCyc:pyrimidine nucleobases salvage I: 2, 1
- MetaCyc:pyrimidine salvage pathway: 2, 1
- MetaCyc:photosynthesis light reactions I (plastocyanin): 2, 2
- MetaCyc:homocysteine and cysteine interconversion: 2, 1
- MetaCyc:ketogenesis: 2, 0
- Styrene degradation: 2, 0
- MetaCyc:UDP-alpha-D-galacturonate biosynthesis I (from UDP-D-glucuronate): 2, 0
- MetaCyc:S-methyl-5'-thioadenosine degradation I: 2, 0
- MetaCyc:UDP-beta-L-arabinose biosynthesis I (from UDP-alpha-D-xylose): 2, 0
- MetaCyc:beta-alanine biosynthesis II: 2, 0
- Steroid hormone biosynthesis: 2, 0
- MetaCyc:allantoin degradation to ureidoglycolate I (urea producing): 2, 0
- Sphingolipid metabolism: 2, 0
- Polyketide sugar unit biosynthesis: 2, 0
- MetaCyc:coenzyme A biosynthesis II (eukaryotic): 2, 0
- MetaCyc:gallate biosynthesis: 2, 1
- MetaCyc:L-proline biosynthesis I (from L-glutamate): 2, 0
- MetaCyc:L-proline degradation I: 2, 0
- MetaCyc:4-amino-2-methyl-5-diphosphomethylpyrimidine biosynthesis I: 2, 1
- MetaCyc:6-hydroxymethyl-dihydropterin diphosphate biosynthesis I: 2, 0
- MetaCyc:cyanide degradation: 2, 0
- MetaCyc:seleno-amino acid biosynthesis (plants): 2, 2
- MetaCyc:beta-carotene biosynthesis: 2, 0
- MetaCyc:D-sorbitol degradation I: 2, 1
- Steroid biosynthesis: 2, 0
- MetaCyc:violaxanthin, antheraxanthin and zeaxanthin interconversion: 2, 1
- MetaCyc:abscisic acid biosynthesis: 2, 1
- MetaCyc:alpha-carotene biosynthesis: 2, 1
- MetaCyc:ascorbate glutathione cycle: 2, 2
- MetaCyc:trans-lycopene biosynthesis II (oxygenic phototrophs and green sulfur bacteria): 2, 1
- MetaCyc:CO2 fixation into oxaloacetate (anaplerotic): 2, 1
- MetaCyc:vitamin E biosynthesis (tocotrienols): 2, 1
- MetaCyc:UDP-alpha-D-galactose biosynthesis: 2, 1
- UDP-galactose synthesis: 2, 1
- UMP synthesis: 1, 2
- MetaCyc:geranyl diphosphate biosynthesis: 1, 0
- THF recycling: 1, 0
- MetaCyc:L-glutamine biosynthesis I: 1, 1
- glutamine synthesis: 1, 1
- lipid remodeling, heat shock stress: 1, 0
- MetaCyc:NADP biosynthesis: 1, 1
- NADP synthesis: 1, 1
- MetaCyc:nitrate reduction II (assimilatory): 1, 1
- nitrate assimilation: 1, 1
- phosphatidylglycerophosphate synthesis, chloroplast: 1, 1
- MetaCyc:L-glutamate biosynthesis IV: 1, 1
- MetaCyc:urea degradation II: 1, 0
- MetaCyc:L-methionine degradation I (to L-homocysteine): 1, 0
- MetaCyc:glycine degradation: 1, 1
- MetaCyc:UDP-alpha-D-glucuronate biosynthesis (from UDP-glucose): 1, 0
- MetaCyc:UDP-beta-L-rhamnose biosynthesis: 1, 0
- MetaCyc:L-asparagine degradation I: 1, 0
- MetaCyc:L-asparagine biosynthesis I: 1, 0
- MetaCyc:4-aminobutanoate degradation IV: 1, 0
- MetaCyc:D-mannose degradation I: 1, 0
- MetaCyc:mannitol degradation II: 1, 0
- Aminobenzoate degradation: 1, 0
- MetaCyc:trehalose biosynthesis I: 1, 0
- MetaCyc:glycerol-3-phosphate shuttle: 1, 0
- MetaCyc:GDP-L-fucose biosynthesis I (from GDP-D-mannose): 1, 0
- MetaCyc:L-cysteine biosynthesis I: 1, 1
- MetaCyc:adenosine deoxyribonucleotides de novo biosynthesis I: 1, 1
- MetaCyc:phytate degradation I: 1, 1
- MetaCyc:D-myo-inositol (1,4,5)-trisphosphate degradation: 1, 1
- MetaCyc:myo-inositol biosynthesis: 1, 1
- MetaCyc:guanine and guanosine salvage III: 1, 0
- MetaCyc:UDP-alpha-D-xylose biosynthesis: 1, 0
- MetaCyc:phosphatidylethanolamine biosynthesis II: 1, 0
- MetaCyc:UDP-alpha-D-glucuronate biosynthesis (from myo-inositol): 1, 0
- MetaCyc:guanosine deoxyribonucleotides de novo biosynthesis I: 1, 1
- MetaCyc:pyrimidine ribonucleosides salvage I: 1, 0
- MetaCyc:pyrimidine ribonucleosides salvage II: 1, 0
- Diterpenoid biosynthesis: 1, 1
- MetaCyc:ent-kaurene biosynthesis I: 1, 1
- MetaCyc:pyrimidine deoxyribonucleotides dephosphorylation: 1, 0
- MetaCyc:cinnamate esters biosynthesis: 1, 0
- MetaCyc:phosphopantothenate biosynthesis I: 1, 0
- MetaCyc:pyrimidine deoxyribonucleosides salvage: 1, 0
- MetaCyc:plastoquinol-9 biosynthesis I: 1, 1
- MetaCyc:coniferin metabolism: 1, 0
- MetaCyc:siroheme biosynthesis: 1, 1
- MetaCyc:serotonin and melatonin biosynthesis II: 1, 1
- MetaCyc:sphingolipid biosynthesis (plants): 1, 0
- MetaCyc:tetrahydrofolate biosynthesis I: 1, 0
- MetaCyc:indole-3-acetate biosynthesis II: 1, 0
- MetaCyc:GDP-L-fucose biosynthesis II (from L-fucose): 1, 0
- MetaCyc:L-arginine degradation X (arginine monooxygenase pathway): 1, 0
- MetaCyc:phytochromobilin biosynthesis: 1, 1
- Degradation of aromatic compounds: 1, 0
- MetaCyc:salidroside biosynthesis: 1, 1
- Lipopolysaccharide biosynthesis: 1, 0
- MetaCyc:glycine betaine biosynthesis III (plants): 1, 1
- Anthocyanin biosynthesis: 1, 0
- MetaCyc:anthocyanidin modification (Arabidopsis): 1, 0
- MetaCyc:lutein biosynthesis: 1, 0
- MetaCyc:1D-myo-inositol hexakisphosphate biosynthesis III (Spirodela polyrrhiza): 1, 0
- MetaCyc:heme a biosynthesis: 1, 0
- MetaCyc:VTC2 cycle: 1, 0
- MetaCyc:octaprenyl diphosphate biosynthesis: 1, 0
- Sesquiterpenoid and triterpenoid biosynthesis: 1, 0
- Flavonoid biosynthesis: 1, 0
- MetaCyc:fructose 2,6-bisphosphate biosynthesis: 1, 0
- ADN salvage: 1, 1
- MetaCyc:sulfoquinovosyl diacylglycerol biosynthesis: 1, 1

Biomass reaction BiomassRxn (biomass): 5 H2O, water + 10 Adenosine 5-triphosphate + 6 Nicotinamide adenine dinucleotide phosphate - reduced + 2.5 O2, oxygen + Glucose + 5 H+, proton + Lipid + Nicotinamide adenine dinucleotide + Secondary metabolites and precursors prod. in chloroplast + Pigments + Proteins + Starch, X+5 glucose units => 5 Nicotinamide adenine dinucleotide phosphate + 10 Adenosine 5-diphosphate + 10 Orthophosphate

Biomass reaction PigmentPool (biomass): 0.1305 beta-Carotene + [PR010401] Chlorophyll_a + 0.3212 [PR010401] Chlorophyll_b + 0.0112 Zeaxanthin + 0.0112 Antheraxanthin + 0.1497 Lutein + 0.0596 neoxanthin + 0.0112 Violaxanthin => Pigments